Arachidonic acid metabolism in Anaerococcus prevotii (strain ATCC 9321 / DSM 20548 / JCM 6508 / PC1)
Subsystem of Path2Models BMID000000141722, a genome-scale metabolic model of Anaerococcus prevotii (strain ATCC 9321 / DSM 20548 / JCM 6508 / PC1). It holds 2 reactions and 1 gene.
The model assigns no subsystems; reactions are grouped by the KEGG pathway of their KEGG reaction, so a group may be only a fragment of its pathway. Arrows are two-way because the pipeline did not curate directions.

1. Glutathione: 15-HPETE oxidoreductase, EC 1.11.1.9
   15(S)-HPETE(1-) + 2 glutathione <-> glutathione disulfide(2-) + H2O + 15(S)-HETE(1-)  (intracellular)
   Genes: Apre_0282
   KEGG R07035

2. Glutathione: 5-HPETE oxidoreductase, EC 1.11.1.9
   2 glutathione + 5(S)-HPTE <-> glutathione disulfide(2-) + H2O + 5-hydroxy-6E,8Z,11Z,14Z-icosatetraenoate  (intracellular)
   Genes: Apre_0282
   KEGG R07034